# 2-Oxocarboxylic acid metabolism - Rhodococcus sp. AH-ZY2
KEGG pathway rhoy01210
Organism: Rhodococcus sp. AH-ZY2 (Prokaryotes > Bacteria > Actinomycetota > Rhodococcus)
Projected from a reference pathway through KEGG orthologs, so not all of it need apply to this organism.
Class: Pathway map

2-Oxocarboxylic acids, also called 2-oxo acids and alpha-keto acids, are the most elementary set of metabolites that includes pyruvate (2-oxopropanoate), 2-oxobutanoate, oxaloacetate (2-oxosuccinate) and 2-oxoglutarate. This diagram illustrates the architecture of chain extension and modification reaction modules for 2-oxocarboxylic acids. The chain extension module RM001 is a tricarboxylic pathway where acetyl-CoA derived carbon is used to extend the chain length by one. The chain modification modules RM002 (including RM032) and RM033, together with a reductive amination step (RC00006 or RC00036), generate basic and branched-chain amino acids, respectively. The modification module RM030 is used in the biosynthesis of glucosinolates, a class of plant secondary metabolites, for conversion to oxime followed by addition of thio-glucose moiety. Furthermore, the chain extension from 2-oxoadipate to 2-oxosuberate is followed by coenzyme B biosynthesis in methonogenic archaea.

Valine/isoleucine biosynthesis, pyruvate => valine / 2-oxobutanoate => isoleucine (module M00019, complete in this genome):
1) Pyruvate => (S)-2-Acetolactate. (S)-2-Acetolactate + CO2 <=> 2 Pyruvate (R00226, EC 2.2.1.6). Catalysed by acetolactate synthase I/II/III large subunit: QNA09_14010, QNA09_21380; acetolactate synthase I/III small subunit: ilvN (QNA09_14005).
2) (S)-2-Acetolactate <=> 3-Hydroxy-3-methyl-2-oxobutanoic acid (R05071, EC 1.1.1.86). Catalysed by ketol-acid reductoisomerase: ilvC (QNA09_14000).
3) 3-Hydroxy-3-methyl-2-oxobutanoic acid => (R)-2,3-Dihydroxy-3-methylbutanoate. (R)-2,3-Dihydroxy-3-methylbutanoate + NADP+ <=> 3-Hydroxy-3-methyl-2-oxobutanoic acid + NADPH + H+ (R04440, EC 1.1.1.86). Catalysed by ketol-acid reductoisomerase: ilvC.
Alternative to steps 2-3: (S)-2-Acetolactate => (R)-2,3-Dihydroxy-3-methylbutanoate. (R)-2,3-Dihydroxy-3-methylbutanoate + NADP+ <=> (S)-2-Acetolactate + NADPH + H+ (R04439, EC 1.1.1.86). Catalysed by ketol-acid reductoisomerase: ilvC.
4) (R)-2,3-Dihydroxy-3-methylbutanoate => 3-Methyl-2-oxobutanoic acid. (R)-2,3-Dihydroxy-3-methylbutanoate <=> 3-Methyl-2-oxobutanoic acid + H2O (R04441, EC 4.2.1.9). Catalysed by dihydroxy-acid dehydratase: ilvD (QNA09_14020), ilvD (QNA09_20695).
5) 3-Methyl-2-oxobutanoic acid <=> L-Valine. L-Valine + 2-Oxoglutarate <=> 3-Methyl-2-oxobutanoic acid + L-Glutamate (R01214, EC 2.6.1.42). Catalysed by branched-chain amino acid aminotransferase: QNA09_13310.
6) New starting compound: 2-Oxobutanoate => (S)-2-Aceto-2-hydroxybutanoate. Pyruvate + 2-Oxobutanoate <=> (S)-2-Aceto-2-hydroxybutanoate + CO2 (R08648, EC 2.2.1.6). Catalysed by acetolactate synthase I/II/III large subunit: QNA09_14010, QNA09_21380; acetolactate synthase I/III small subunit: ilvN.
7) (S)-2-Aceto-2-hydroxybutanoate <=> (R)-3-Hydroxy-3-methyl-2-oxopentanoate (R05069, EC 1.1.1.86). Catalysed by ketol-acid reductoisomerase: ilvC.
8) (R)-3-Hydroxy-3-methyl-2-oxopentanoate => (R)-2,3-Dihydroxy-3-methylpentanoate. (R)-2,3-Dihydroxy-3-methylpentanoate + NADP+ <=> (R)-3-Hydroxy-3-methyl-2-oxopentanoate + NADPH + H+ (R05068, EC 1.1.1.86). Catalysed by ketol-acid reductoisomerase: ilvC.
9) (R)-2,3-Dihydroxy-3-methylpentanoate => (S)-3-Methyl-2-oxopentanoic acid. (R)-2,3-Dihydroxy-3-methylpentanoate <=> (S)-3-Methyl-2-oxopentanoic acid + H2O (R05070, EC 4.2.1.9). Catalysed by dihydroxy-acid dehydratase: ilvD.
10) (S)-3-Methyl-2-oxopentanoic acid <=> L-Isoleucine. L-Isoleucine + 2-Oxoglutarate <=> (S)-3-Methyl-2-oxopentanoic acid + L-Glutamate (R02199, EC 2.6.1.42). Catalysed by branched-chain amino acid aminotransferase: QNA09_13310.

Citrate cycle, first carbon oxidation, oxaloacetate => 2-oxoglutarate (module M00010, complete in this genome):
1) Oxaloacetate + Acetyl-CoA => Citrate. Citrate + CoA <=> Acetyl-CoA + H2O + Oxaloacetate (R00351, EC 2.3.3.1). Catalysed by citrate synthase: QNA09_03940, QNA09_03970.
2) Citrate => Isocitrate. Citrate <=> cis-Aconitate + H2O (R01325, EC 4.2.1.3). Catalysed by aconitate hydratase A / 2-methylisocitrate dehydratase: acnA (QNA09_10950). Then: Isocitrate <=> cis-Aconitate + H2O (R01900, EC 4.2.1.3). Catalysed by aconitate hydratase A / 2-methylisocitrate dehydratase: acnA. Alternatively: Citrate <=> Isocitrate (R01324, EC 4.2.1.3). Catalysed by aconitate hydratase A / 2-methylisocitrate dehydratase: acnA.
3) Isocitrate => 2-Oxoglutarate. Isocitrate + NADP+ <=> Oxalosuccinate + NADPH + H+ (R01899, EC 1.1.1.42). Catalysed by isocitrate dehydrogenase: QNA09_15300. Then: Oxalosuccinate <=> 2-Oxoglutarate + CO2 (R00268, EC 1.1.1.42). Catalysed by isocitrate dehydrogenase: QNA09_15300. Alternatively: Isocitrate + NADP+ <=> 2-Oxoglutarate + CO2 + NADPH + H+ (R00267, EC 1.1.1.42). Catalysed by isocitrate dehydrogenase: QNA09_15300.

Ornithine biosynthesis, glutamate => ornithine (module M00028, complete in this genome):
1) L-Glutamate => N-Acetyl-L-glutamate. Acetyl-CoA + L-Glutamate <=> CoA + N-Acetyl-L-glutamate (R00259, EC 2.3.1.1). Catalysed by amino-acid N-acetyltransferase: QNA09_09385; glutamate N-acetyltransferase / amino-acid N-acetyltransferase: argJ (QNA09_11925); N-acetylglutamate synthase: QNA09_17680.
2) N-Acetyl-L-glutamate => N-Acetyl-L-glutamate 5-phosphate. ATP + N-Acetyl-L-glutamate <=> ADP + N-Acetyl-L-glutamate 5-phosphate (R02649, EC 2.7.2.8). Catalysed by acetylglutamate kinase: argB (QNA09_11920).
3) N-Acetyl-L-glutamate 5-phosphate => N-Acetyl-L-glutamate 5-semialdehyde. N-Acetyl-L-glutamate 5-semialdehyde + Orthophosphate + NADP+ <=> N-Acetyl-L-glutamate 5-phosphate + NADPH + H+ (R03443, EC 1.2.1.38). Catalysed by N-acetyl-gamma-glutamyl-phosphate reductase: argC (QNA09_11930).
4) N-Acetyl-L-glutamate 5-semialdehyde => N-Acetylornithine. N-Acetylornithine + 2-Oxoglutarate <=> N-Acetyl-L-glutamate 5-semialdehyde + L-Glutamate (R02283, EC 2.6.1.11). Catalysed by acetylornithine/N-succinyldiaminopimelate aminotransferase: QNA09_11915.
5) N-Acetylornithine => L-Ornithine. N-Acetylornithine + L-Glutamate <=> L-Ornithine + N-Acetyl-L-glutamate (R02282, EC 2.3.1.35). Catalysed by glutamate N-acetyltransferase / amino-acid N-acetyltransferase: argJ.

Leucine biosynthesis, 2-oxoisovalerate => 2-oxoisocaproate (module M00432, complete in this genome):
1) 3-Methyl-2-oxobutanoic acid + Acetyl-CoA => alpha-Isopropylmalate. alpha-Isopropylmalate + CoA <=> Acetyl-CoA + 3-Methyl-2-oxobutanoic acid + H2O (R01213, EC 2.3.3.13). Catalysed by 2-isopropylmalate synthase: leuA (QNA09_26485).
2) alpha-Isopropylmalate => (2R,3S)-3-Isopropylmalate. alpha-Isopropylmalate <=> 2-Isopropylmaleate + H2O (R03968, EC 4.2.1.33). Catalysed by 3-isopropylmalate/(R)-2-methylmalate dehydratase large subunit: leuC (QNA09_13935); 3-isopropylmalate/(R)-2-methylmalate dehydratase small subunit: leuD (QNA09_13930). Then: (2R,3S)-3-Isopropylmalate <=> 2-Isopropylmaleate + H2O (R04001, EC 4.2.1.33). Catalysed by 3-isopropylmalate/(R)-2-methylmalate dehydratase large subunit: leuC; 3-isopropylmalate/(R)-2-methylmalate dehydratase small subunit: leuD.
3) (2R,3S)-3-Isopropylmalate => 4-Methyl-2-oxopentanoate. (2R,3S)-3-Isopropylmalate + NAD+ <=> (2S)-2-Isopropyl-3-oxosuccinate + NADH + H+ (R04426, EC 1.1.1.85). Catalysed by 3-isopropylmalate dehydrogenase: QNA09_12325, QNA09_13985. Then: 4-Methyl-2-oxopentanoate + CO2 <=> (2S)-2-Isopropyl-3-oxosuccinate (R01652). Non-enzymatic.

Ectoine biosynthesis, aspartate => ectoine (module M00033, complete in this genome):
1) L-Aspartate => 4-Phospho-L-aspartate. ATP + L-Aspartate <=> ADP + 4-Phospho-L-aspartate (R00480, EC 2.7.2.4). Catalysed by aspartate kinase: QNA09_26495.
2) 4-Phospho-L-aspartate => L-Aspartate 4-semialdehyde. L-Aspartate 4-semialdehyde + Orthophosphate + NADP+ <=> 4-Phospho-L-aspartate + NADPH + H+ (R02291, EC 1.2.1.11). Catalysed by aspartate-semialdehyde dehydrogenase: QNA09_26500.
3) L-Aspartate 4-semialdehyde => L-2,4-Diaminobutanoate. L-Glutamate + L-Aspartate 4-semialdehyde <=> 2-Oxoglutarate + L-2,4-Diaminobutanoate (R06977, EC 2.6.1.76). Catalysed by diaminobutyrate-2-oxoglutarate transaminase: ectB (QNA09_08675).
4) L-2,4-Diaminobutanoate => N(gamma)-Acetyldiaminobutyrate. L-2,4-Diaminobutanoate + Acetyl-CoA <=> N(gamma)-Acetyldiaminobutyrate + CoA (R06978, EC 2.3.1.178). Catalysed by L-2,4-diaminobutyric acid acetyltransferase: ectA (QNA09_08680).
5) N(gamma)-Acetyldiaminobutyrate => Ectoine. N(gamma)-Acetyldiaminobutyrate <=> H2O + Ectoine (R06979, EC 4.2.1.108). Catalysed by L-ectoine synthase: QNA09_08670.

Pyruvate oxidation, pyruvate => acetyl-CoA (module M00307, complete in this genome):
1) Pyruvate + Thiamin diphosphate => 2-(alpha-Hydroxyethyl)thiamine diphosphate. Pyruvate + Thiamin diphosphate <=> 2-(alpha-Hydroxyethyl)thiamine diphosphate + CO2 (R00014, EC 1.2.4.1, 2.2.1.6). Catalysed by pyruvate dehydrogenase E1 component subunit alpha: pdhA (QNA09_12450); pyruvate dehydrogenase E1 component subunit beta: QNA09_12445; pyruvate dehydrogenase E1 component: aceE (QNA09_13545), QNA09_26520; acetolactate synthase I/II/III large subunit: QNA09_14010, QNA09_21380; acetolactate synthase I/III small subunit: ilvN.
2) 2-(alpha-Hydroxyethyl)thiamine diphosphate + Enzyme N6-(lipoyl)lysine <=> [Dihydrolipoyllysine-residue acetyltransferase] S-acetyldihydrolipoyllysine + Thiamin diphosphate (R03270, EC 1.2.4.1). Catalysed by pyruvate dehydrogenase E1 component subunit alpha: pdhA; pyruvate dehydrogenase E1 component subunit beta: QNA09_12445; pyruvate dehydrogenase E1 component: aceE, QNA09_26520.
3) [Dihydrolipoyllysine-residue acetyltransferase] S-acetyldihydrolipoyllysine => Acetyl-CoA + Enzyme N6-(dihydrolipoyl)lysine. Acetyl-CoA + Enzyme N6-(dihydrolipoyl)lysine <=> CoA + [Dihydrolipoyllysine-residue acetyltransferase] S-acetyldihydrolipoyllysine (R02569, EC 2.3.1.12). Catalysed by pyruvate dehydrogenase E2 component (dihydrolipoyllysine-residue acetyltransferase): QNA09_12440, sucB (QNA09_13325), QNA09_19495.
Alternative to steps 1-3: Pyruvate => Acetyl-CoA. Pyruvate + CoA + NAD+ <=> Acetyl-CoA + CO2 + NADH + H+ (R00209, EC 1.2.1.104). Catalysed by pyruvate dehydrogenase E1 component subunit alpha: pdhA; pyruvate dehydrogenase E1 component subunit beta: QNA09_12445; pyruvate dehydrogenase E1 component: aceE, QNA09_26520; dihydrolipoyl dehydrogenase: lpdA (QNA09_17485), lpdA (QNA09_19490); pyruvate dehydrogenase E2 component (dihydrolipoyllysine-residue acetyltransferase): QNA09_12440, sucB, QNA09_19495. Alternatively: 2 Reduced ferredoxin + Acetyl-CoA + CO2 + 2 H+ <=> 2 Oxidized ferredoxin + Pyruvate + CoA (R01196, EC 1.2.7.1, 1.2.7.11). Catalysed by 2-oxoglutarate/2-oxoacid ferredoxin oxidoreductase subunit alpha: QNA09_21785, QNA09_24770; 2-oxoglutarate/2-oxoacid ferredoxin oxidoreductase subunit beta: QNA09_21780, QNA09_24775; pyruvate-ferredoxin/flavodoxin oxidoreductase: nifJ (QNA09_20825). Alternatively: Pyruvate + CoA + Oxidized flavodoxin <=> Acetyl-CoA + CO2 + Reduced flavodoxin (R10866, EC 1.2.8.1). Catalysed by pyruvate-ferredoxin/flavodoxin oxidoreductase: nifJ.
4) Enzyme N6-(dihydrolipoyl)lysine => Enzyme N6-(lipoyl)lysine. Enzyme N6-(dihydrolipoyl)lysine + NAD+ <=> Enzyme N6-(lipoyl)lysine + NADH + H+ (R07618, EC 1.8.1.4). Catalysed by dihydrolipoyl dehydrogenase: lpdA.

Isoleucine biosynthesis, pyruvate => 2-oxobutanoate (module M00535, partly present):
1) Pyruvate => (R)-2-Methylmalate. Reaction R07399. No gene is listed for this step.
2) (R)-2-Methylmalate => 2-Methylmaleate. (R)-2-Methylmalate <=> 2-Methylmaleate + H2O (R03896, EC 4.2.1.35). Catalysed by 3-isopropylmalate/(R)-2-methylmalate dehydratase large subunit: leuC; 3-isopropylmalate/(R)-2-methylmalate dehydratase small subunit: leuD.
3) 2-Methylmaleate => D-erythro-3-Methylmalate. 2-Methylmaleate + H2O <=> D-erythro-3-Methylmalate (R03898, EC 4.2.1.35). Catalysed by 3-isopropylmalate/(R)-2-methylmalate dehydratase large subunit: leuC; 3-isopropylmalate/(R)-2-methylmalate dehydratase small subunit: leuD.
4) D-erythro-3-Methylmalate => 2-Oxobutanoate. 2-Oxobutanoate + CO2 + NADH + H+ <=> D-erythro-3-Methylmalate + NAD+ (R00994, EC 1.1.1.85). Catalysed by 3-isopropylmalate dehydrogenase: QNA09_12325, QNA09_13985.

Further reactions:
2-Oxoglutarate <=> L-Glutamate. L-Alanine + 2-Oxoglutarate <=> Pyruvate + L-Glutamate (R00258, EC 2.6.1.2). Catalysed by alanine-synthesizing transaminase: QNA09_18395.
2-Oxoglutarate => Succinyl-CoA. 2 Reduced ferredoxin + Succinyl-CoA + CO2 + 2 H+ <=> 2 Oxidized ferredoxin + 2-Oxoglutarate + CoA (R01197, EC 1.2.7.11, 1.2.7.3). Catalysed by 2-oxoglutarate/2-oxoacid ferredoxin oxidoreductase subunit alpha: QNA09_21785, QNA09_24770; 2-oxoglutarate/2-oxoacid ferredoxin oxidoreductase subunit beta: QNA09_21780, QNA09_24775.
2-Oxoglutarate => Succinyl-CoA. 2-Oxoglutarate + CoA + NAD+ <=> Succinyl-CoA + CO2 + NADH + H+ (R08549, EC 1.2.1.105). Catalysed by dihydrolipoyl dehydrogenase: lpdA; 2-oxoglutarate dehydrogenase E2 component (dihydrolipoamide succinyltransferase): QNA09_26515; multifunctional 2-oxoglutarate metabolism enzyme: QNA09_06285.
2-Oxoadipate => Glutaryl-CoA. 2-Oxoadipate + CoA + NAD+ <=> Glutaryl-CoA + CO2 + NADH + H+ (R01933, EC 1.2.1.-). Catalysed by dihydrolipoyl dehydrogenase: lpdA; 2-oxoglutarate dehydrogenase E2 component (dihydrolipoamide succinyltransferase): QNA09_26515.
3-Methyl-2-oxobutanoic acid => 2-Methylpropanoyl-CoA. 3-Methyl-2-oxobutanoic acid + CoA + NAD+ <=> 2-Methylpropanoyl-CoA + CO2 + NADH + H+ (R01210, EC 1.2.1.25). Catalysed by 2-oxoisovalerate dehydrogenase E1 component subunit alpha: pdhA (QNA09_07470); 2-oxoisovalerate dehydrogenase E1 component subunit beta: QNA09_07465; dihydrolipoyl dehydrogenase: lpdA; 2-oxoisovalerate dehydrogenase E2 component (dihydrolipoyl transacylase): QNA09_07460; 2-oxoisovalerate dehydrogenase E1 component: QNA09_19720.
2-Oxobutanoate <=> (S)-2-Aminobutanoate. (S)-2-Aminobutanoate + 2-Oxoglutarate <=> 2-Oxobutanoate + L-Glutamate (R10991, EC 2.6.1.42). Catalysed by branched-chain amino acid aminotransferase: QNA09_13310.
(S)-3-Methyl-2-oxopentanoic acid => (S)-2-Methylbutanoyl-CoA. (S)-3-Methyl-2-oxopentanoic acid + CoA + NAD+ <=> (S)-2-Methylbutanoyl-CoA + CO2 + NADH + H+ (R03171, EC 1.2.1.25). Catalysed by 2-oxoisovalerate dehydrogenase E1 component subunit alpha: pdhA; 2-oxoisovalerate dehydrogenase E1 component subunit beta: QNA09_07465; dihydrolipoyl dehydrogenase: lpdA; 2-oxoisovalerate dehydrogenase E2 component (dihydrolipoyl transacylase): QNA09_07460; 2-oxoisovalerate dehydrogenase E1 component: QNA09_19720.
alpha-Isopropylmalate => (2R,3S)-3-Isopropylmalate. (2R,3S)-3-Isopropylmalate <=> alpha-Isopropylmalate (R10170, EC 4.2.1.33). Catalysed by 3-isopropylmalate/(R)-2-methylmalate dehydratase large subunit: leuC; 3-isopropylmalate/(R)-2-methylmalate dehydratase small subunit: leuD.
(2R,3S)-3-Isopropylmalate => 4-Methyl-2-oxopentanoate. (2R,3S)-3-Isopropylmalate + NAD+ <=> 4-Methyl-2-oxopentanoate + CO2 + NADH + H+ (R10052, EC 1.1.1.85). Catalysed by 3-isopropylmalate dehydrogenase: QNA09_12325, QNA09_13985.
4-Methyl-2-oxopentanoate <=> L-Leucine. L-Leucine + 2-Oxoglutarate <=> 4-Methyl-2-oxopentanoate + L-Glutamate (R01090, EC 2.6.1.42). Catalysed by branched-chain amino acid aminotransferase: QNA09_13310.
4-Methyl-2-oxopentanoate => 3-Methylbutanoyl-CoA. 4-Methyl-2-oxopentanoate + CoA + NAD+ <=> 3-Methylbutanoyl-CoA + CO2 + NADH + H+ (R01651, EC 1.2.1.25). Catalysed by 2-oxoisovalerate dehydrogenase E1 component subunit alpha: pdhA; 2-oxoisovalerate dehydrogenase E1 component subunit beta: QNA09_07465; dihydrolipoyl dehydrogenase: lpdA; 2-oxoisovalerate dehydrogenase E2 component (dihydrolipoyl transacylase): QNA09_07460; 2-oxoisovalerate dehydrogenase E1 component: QNA09_19720.
2-(2'-Methylthio)ethylmalic acid <=> 3-(2'-Methylthio)ethylmalic acid (R08620, EC 4.2.1.170). Catalysed by 3-isopropylmalate/(R)-2-methylmalate dehydratase large subunit: leuC.
Links 2-Oxo-5-methylthiopentanoic acid and Homomethionine. 2-Oxo-5-methylthiopentanoic acid + L-Amino acid <=> Homomethionine + 2-Oxo acid (R08622, EC 2.6.1.-). Catalysed by branched-chain amino acid aminotransferase: QNA09_13310.
2-(3'-Methylthio)propylmalic acid <=> 3-(3'-Methylthio)propylmalic acid (R08624, EC 4.2.1.170). Catalysed by 3-isopropylmalate/(R)-2-methylmalate dehydratase large subunit: leuC.
Links 2-Oxo-6-methylthiohexanoic acid and Dihomomethionine. 2-Oxo-6-methylthiohexanoic acid + L-Amino acid <=> Dihomomethionine + 2-Oxo acid (R08626, EC 2.6.1.-). Catalysed by branched-chain amino acid aminotransferase: QNA09_13310.
2-(4'-Methylthio)butylmalic acid <=> 3-(4'-Methylthio)butylmalic acid (R08628, EC 4.2.1.170). Catalysed by 3-isopropylmalate/(R)-2-methylmalate dehydratase large subunit: leuC.
2-(5'-Methylthio)pentylmalic acid <=> 3-(5'-Methylthio)pentylmalic acid (R08634, EC 4.2.1.170). Catalysed by 3-isopropylmalate/(R)-2-methylmalate dehydratase large subunit: leuC.
2-(6'-Methylthio)hexylmalic acid <=> 3-(6'-Methylthio)hexylmalic acid (R08641, EC 4.2.1.170). Catalysed by 3-isopropylmalate/(R)-2-methylmalate dehydratase large subunit: leuC.
2-(7'-Methylthio)heptylmalic acid <=> 3-(7'-Methylthio)heptylmalic acid (R08645, EC 4.2.1.170). Catalysed by 3-isopropylmalate/(R)-2-methylmalate dehydratase large subunit: leuC.

Modules complete in this genome:
Valine/isoleucine biosynthesis, pyruvate => valine / 2-oxobutanoate => isoleucine (M00019)
Ornithine biosynthesis, glutamate => ornithine (M00028)
Ectoine biosynthesis, aspartate => ectoine (M00033)
Citrate cycle, first carbon oxidation, oxaloacetate => 2-oxoglutarate (M00010)
Citrate cycle, second carbon oxidation, 2-oxoglutarate => oxaloacetate (M00011)
Leucine biosynthesis, 2-oxoisovalerate => 2-oxoisocaproate (M00432)
Pyruvate oxidation, pyruvate => acetyl-CoA (M00307)
